One subsystem of 1284663.3 (emmamglass/PATHGENN), a genome-scale metabolic model of Lactiplantibacillus plantarum ZJ316: 16 reactions and 26 genes.
The model file names no subsystems; reactions are grouped by the subsystem or pathway that their identifiers have in BiGG, VMH, KEGG or MetaCyc, so a group may be only a fragment of its pathway.
Gene identifiers with a prefix, such as lpt:zj316_0842, appear to be sequence matches in KEGG and can belong to other species.

- Glycerate + NAD <-> Hydroxypyruvate + NADH + H+ in the cytosol. D-Glycerate Dehydrogenase (EC 1.1.1.26, 1.1.1.29, 1.1.1.81), encoded by lpt:zj316_0842 or hlc:CHINAEXTREME09210.
- phosphoserine + H2O -> L-Serine + Phosphate in the cytosol. L-O-Phosphoserine phosphohydrolase (EC 3.1.3.3), encoded by paea:R70723_02065 or tki:TKV_c12640 or spoa:EQM13_09025 or dor:Desor_3349.
- L-Serine + Tetrahydrofolate <-> H2O + Glycine + 5-10-Methylenetetrahydrofolate in the cytosol. 5,10-Methylenetetrahydrofolate:glycine hydroxymethyltransferase (EC 2.1.2.1), encoded by aji:C0Z10_10315 or lpt:zj316_2344.
- L-Serine + Indoleglycerol phosphate <-> H2O + L-Tryptophan + Glyceraldehyde3-phosphate in the cytosol. Tryptophan Synthase (EC 4.2.1.20), encoded by lpj:JDM1_1392 or lpt:zj316_1655.
- L-Serine -> NH3 + Pyruvate in the cytosol. L-Serine Ammonia-Lyase (EC 4.2.1.13, 4.3.1.17, 4.3.1.19), encoded by lpt:zj316_0651 or lpl:lp_0505.
- ATP + L-Aspartate <-> ADP + 4-Phospho-L-aspartate in the cytosol. Aspartate Kinase (EC 2.7.2.4), encoded by lpt:zj316_1033 or lpj:JDM1_1931.
- 4-Phospho-L-aspartate + NADPH + H+ <-> L-Aspartate4-semialdehyde + NADP + Phosphate in the cytosol. Aspartate-Semialdehyde Dehydrogenase (EC 1.2.1.11), encoded by kci:CKCE_0405 or lpt:zj316_2492.
- NAD + L-Homoserine <-> NADH + H+ + L-Aspartate4-semialdehyde in the cytosol. Homoserine Dehydrogenase (EC 1.1.1.3), encoded by lpl:lp_0571 or lpt:zj316_2463.
- NADP + L-Homoserine <-> NADPH + H+ + L-Aspartate4-semialdehyde in the cytosol. Homoserine Dehydrogenase (EC 1.1.1.3), encoded by lpl:lp_0571 or lpt:zj316_2463.
- 2-Oxoglutarate + phosphoserine <-> 3-Phosphonooxypyruvate + L-Glutamate in the cytosol. 3Php Transaminase (EC 2.6.1.52), encoded by lpl:lp_0204.
- NAD + 3-Phosphoglycerate <-> NADH + H+ + 3-Phosphonooxypyruvate in the cytosol. Phosphoglycerate Dehydrogenase (EC 1.1.1.95), encoded by lpt:zj316_1026 or lpt:zj316_0407.
- Dihydrolipolprotein + NAD <-> Lipoylprotein + NADH + H+ in the cytosol. dihydrolipoylprotein:NAD+ oxidoreductase (EC 1.8.1.4), encoded by lpl:lp_2151.
- ATP + L-Homoserine -> O-Phospho-L-homoserine + ADP + H+ in the cytosol. ATP:L-homoserine O-phosphotransferase (EC 2.7.1.39), encoded by lpt:zj316_0717.
- H2O + O-Phospho-L-homoserine -> L-Threonine + Phosphate in the cytosol. O-Phospho-L-homoserine phospho-lyase (adding water) (EC 4.2.3.1, 4.2.99.2), encoded by lpt:zj316_2644.
- Creatine + H2O -> Urea + Sarcosine in the cytosol. Creatine amidinohydrolase (EC 3.5.3.3), encoded by mamo:A6B35_32655.
- D-Serine -> NH3 + Pyruvate in the cytosol. D-Serine Ammonia-Lyase (EC 4.3.1.18), encoded by lpt:zj316_2660.

Genes: kci:CKCE_0405, lpt:zj316_2492, lpt:zj316_0842, hlc:CHINAEXTREME09210, paea:R70723_02065, tki:TKV_c12640, spoa:EQM13_09025, dor:Desor_3349, lpt:zj316_1033, lpj:JDM1_1931, lpl:lp_0204, aji:C0Z10_10315, lpt:zj316_2344, lpt:zj316_1026, lpt:zj316_0407, lpl:lp_2151, lpt:zj316_0717, mamo:A6B35_32655, lpj:JDM1_1392, lpt:zj316_1655, lpt:zj316_0651, lpl:lp_0505, lpt:zj316_2644, lpl:lp_0571, lpt:zj316_2463, lpt:zj316_2660

Subsystem: Glycine, serine and threonine metabolism